AGORA2 Enterococcus faecalis SF370: Vitamin B2 metabolism
Organism: Enterococcus faecalis SF370
6 reactions and 7 genes.

1. Ferroxidase, EC 1.16.3.1
   4 Fe2+ + 4 H+ + O2 -> 4 Fe3+ + 2 H2O  (cytosol)
   Genes: UM3_RS07330 or UM3_RS19315

2. GTP diphosphokinase, EC 2.7.6.5
   ATP + GTP -> AMP + Guanosine 3-diphosphate 5-triphosphate + H+  (cytosol)
   Genes: UM3_RS13945 or UM3_RS17060

3. 5-Nucleotidase (dTMP), EC 3.1.3.35, 3.1.3.5, 3.1.3.89
   H2O + NMN -> phosphate + N-Ribosylnicotinamide  (cytosol)
   Genes: UM3_RS04315

4. pyrimidine phosphatase, EC 3.1.3.-
   5-Amino-6-(5-phosphoribitylamino)uracil + H2O -> 4-(1-D-Ribitylamino)-5-aminouracil + phosphate  (cytosol)
   Genes: 1158655.3.1036.peg

5. Riboflavin Kinase, EC 2.7.1.26
   ATP + Riboflavin -> ADP + FMN + H+  (cytosol)
   Genes: 1158655.3.1280_17_19.peg

6. FMN Adenylyltransferase, EC 2.7.7.2
   ATP + FMN + H+ -> FAD + Diphosphate  (cytosol)
   Genes: 1158655.3.1280_17_19.peg